One subsystem of Lreu_DSM200016 (Lactobacillus_reuteri_MM41A_GEM), a genome-scale metabolic model of Limosilactobacillus reuteri: 100 reactions and 106 genes.
The model file names no subsystems; reactions are grouped by the subsystem or pathway that their identifiers have in BiGG, VMH, KEGG or MetaCyc, so a group may be only a fragment of its pathway.

reaction | equation | compartment | EC | gene rule | PMID
5'-deoxyadenosine nuclosidase | 5'-Deoxyadenosine + H2O => 5'-deoxyribose + Adenine | cytosol | - | LREU_RS03265 | -
S-adenosylmethione:2-demthylmenaquinole methyltransferase (menaquinone 8) | 2-Demethylmenaquinol 8 + S-Adenosyl-L-methionine => S-Adenosyl-L-homocysteine + H+ + Menaquinol 8 | cytosol | 2.1.1.163 | LREU_RS05675 | -
S-adenosylmethione:2-demethylmenaquinone methyltransferase | 2-Demethylmenaquinone 8 + S-Adenosyl-L-methionine => S-Adenosyl-L-homocysteine + H+ + Menaquinone 8 | cytosol | - | LREU_RS05675 | -
Cobinamide adenyltransferase | ATP + Cobinamide + H2O <=> Adenosyl cobinamide + Phosphate + Diphosphate | cytosol | 2.5.1.17 | LREU_RS09055 or LREU_RS08995 | -
Adenosyl cobinamide kinase | Adenosyl cobinamide + ATP => Adenosyl cobinamide phosphate + ADP + H+ | cytosol | 2.7.1.156 | LREU_RS08865 | -
Adenosyl cobinamide phosphate guanyltransferase | Adenosyl cobinamide phosphate + GTP + H+ => Adenosine-GDP-cobinamide + Diphosphate | cytosol | 2.7.7.62 | LREU_RS08865 | -
cob(I)alamin adenosyltransferase | ATP + Cob(I)alamin + H+ <=> Cobamide coenzyme + Inorganic triphosphate | cytosol | 2.5.1.17 | LREU_RS09055 or LREU_RS08995 | -
4-(cytidine 5'-diphospho)-2-C-methyl-D-erythritol kinase | 4-(cytidine 5'-diphospho)-2-C-methyl-D-erythritol + ATP => 2-phospho-4-(cytidine 5'-diphospho)-2-C-methyl-D-erythritol + ADP + H+ | cytosol | 2.7.1.148 | LREU_RS01105 | -
3,4-Dihydroxy-2-butanone-4-phosphate synthase | D-Ribulose 5-phosphate => 3,4-dihydroxy-2-butanone 4-phosphate + Formate + H+ | cytosol | 4.1.99.12 | LREU_RS04640 | -
Riboflavin synthase | 4-(1-D-Ribitylamino)-5-aminouracil + 3,4-dihydroxy-2-butanone 4-phosphate => 6,7-Dimethyl-8-(1-D-ribityl)lumazine + 2 H2O + Phosphate | cytosol | 2.5.1.78, 2.5.1.9 | LREU_RS04635 or LREU_RS04645 | -
Riboflavin synthase | 2 6,7-Dimethyl-8-(1-D-ribityl)lumazine => 4-(1-D-Ribitylamino)-5-aminouracil + Riboflavin | cytosol | 2.5.1.9 | LREU_RS04645 or LREU_RS04635 | -
flavin reductase | H+ + NADPH + Riboflavin => NADP+ + Reduced riboflavin | cytosol | 1.5.1.30, 1.5.1.41 | LREU_RS08180 | -
Riboflavin kinase | ATP + Riboflavin => ADP + FMN + H+ | cytosol | 2.7.1.26 | lp_0850_missing or LREU_RS03770 | -
FMN adenylyltransferase | ATP + FMN + H+ => FAD + Diphosphate | cytosol | 2.7.7.2 | LREU_RS03770 or lp_0850_missing | -
FMN reductase | FMN + H+ + NADH <=> Reduced FMN + NAD+ | cytosol | 1.5.1.-, 1.5.1.36, 1.5.1.39, 1.5.1.41, 1.5.1.42 | LREU_RS09000 | -
2-dehydropantoate 2-reductase | 2-Dehydropantoate + H+ + NADPH <=> NADP+ + (R)-Pantoate | cytosol | 1.1.1.169 | ((LREU_RS09715 or (LLMG_RS06475_missing or LREU_RS09715)) or (lp_2532_missing or LREU_RS09715)) or (LREU_RS09715 or LREU_RS01825) | -
1-Deoxy-D-xylulose kinase | ATP + 1-deoxy-D-xylulose => ADP + 1-deoxy-D-xylulose 5-phosphate + H+ | cytosol | 2.7.1.- | LREU_RS04240 | -
thiazole phosphate synthesis | ATP + L-Cysteine + 1-deoxy-D-xylulose 5-phosphate + L-Tyrosine => 4-Hydroxy-benzyl alcohol + 4-Methyl-5-(2-phosphoethyl)-thiazole + L-Alanine + AMP + CO2 + H2O + H+ + Diphosphate | cytosol | - | LREU_RS08005 | -
Thiamine-phosphate diphosphorylase | 2-Methyl-4-amino-5-hydroxymethylpyrimidine diphosphate + 4-Methyl-5-(2-phosphoethyl)-thiazole + H+ => Diphosphate + Thiamin monophosphate | cytosol | 2.5.1.3 | LREU_RS05340 | -
Alanine transaminase | L-Alanine + Pyridoxal 5'-phosphate => Pyridoxamine 5'-phosphate + Pyruvate | cytosol | - | b0870_missing or LREU_RS02390 | -
1-deoxy-D-xylulose 5-phosphate synthase | Glyceraldehyde 3-phosphate + H+ + Pyruvate => CO2 + 1-deoxy-D-xylulose 5-phosphate | cytosol | 2.2.1.7 | LREU_RS05520 or LREU_RS05030 | -
Thiazole phosphate synthesis | ATP + Dehydroglycine + 1-deoxy-D-xylulose 5-phosphate + H+ + IscS with bound sulfur + NADPH => 4-Methyl-5-(2-phosphoethyl)-thiazole + AMP + CO2 + 2 H2O + IscS sulfur acceptor protein + NADP+ + Diphosphate | cytosol | - | b3992_missing and b3990_missing and LREU_RS02625 and LREU_RS03270 and b4407_missing | -
ISC Cysteine desulfuration | L-Cysteine + IscS sulfur acceptor protein => L-Alanine + IscS with bound sulfur | cytosol | - | LREU_RS03270 | -
ISC [2Fe-2S] regeneration | [2Fe-1S] desulfurated iron-sulfur cluster + IscS with bound sulfur + IscU scaffold protein => 4 H+ + IscS sulfur acceptor protein + IscU with bound [2Fe-2S] cluster | cytosol | - | b2529_missing and LREU_RS03270 | -
ISC [2Fe-2S] Synthesis II | FADH2 + 2 Fe2+ + 2 IscS with bound sulfur + IscU with bound [2Fe-2S] cluster => FAD + 6 H+ + 2 IscS sulfur acceptor protein + IscU with two bound [2Fe-2S] clusters | cytosol | - | LREU_RS03270 and b2529_missing | -
ISC [2Fe-2S] Synthesis | FADH2 + 2 Fe2+ + 2 IscS with bound sulfur + IscU scaffold protein => FAD + 6 H+ + 2 IscS sulfur acceptor protein + IscU with bound [2Fe-2S] cluster | cytosol | - | LREU_RS03270 and b2529_missing | -
MoaD sulfuration (nadh, assumed) | IscS with bound sulfur + MoaD Protein with bound AMP + NADH => AMP + IscS sulfur acceptor protein + MoaD Protein with thiocarboxylate + NAD+ | cytosol | - | b0784_missing and LREU_RS03270 | -
Formaldehyde dehydrogenase | Hydroxymethylglutathione + NAD+ <=> S-Formylglutathione + H+ + NADH | cytosol | 1.1.1.-, 1.1.1.284 | LREU_RS08270 | -
Ferrochelatase | Fe2+ + Protoporphyrin => 2 H+ + Protoheme | cytosol | 4.99.1.1 | b2431_missing or LREU_RS08150 or b1019_missing | -
GDP diphosphokinase | ATP + GDP => AMP + H+ + Guanosine 3',5'-bis(diphosphate) | cytosol | 2.7.6.5 | b2784_missing or LREU_RS03875 | -
Guanosine-3',5'-bis(diphosphate) 3'-diphosphatase | H2O + Guanosine 3',5'-bis(diphosphate) => GDP + Diphosphate | cytosol | 3.1.7.2 | LREU_RS03875 | -
gamma-glutamylcysteine synthetase | ATP [cytosol] + L-Cysteine [cytosol] + L-Glutamate [cytosol] => ADP [cytosol] + gamma-L-Glutamyl-L-cysteine [default] + H+ [cytosol] + Phosphate [cytosol] | several | 6.3.2.2 | LREU_RS00315 or lp_2324_missing | -
glutathione synthase | ATP [cytosol] + gamma-L-Glutamyl-L-cysteine [default] + Glycine [cytosol] => ADP [cytosol] + Reduced glutathione [cytosol] + H+ [cytosol] + Phosphate [cytosol] | several | 6.3.2.3 | LREU_RS00315 | -
Glutathione oxidoreductase | Oxidized glutathione + H+ + NADPH => 2 Reduced glutathione + NADP+ | cytosol | 1.8.1.7 | lp_0369_missing or LREU_RS07415 or lp_1253_missing or lp_1822_missing | - Closed in the default model.
GTP cyclohydrolase I | GTP + H2O => 2-Amino-4-hydroxy-6-(erythro-1,2,3-trihydroxypropyl)dihydropteridine triphosphate + Formate + H+ | cytosol | 3.5.4.16 | LREU_RS06690 | -
Dihydroneopterin triphosphate pyrophosphatase | 2-Amino-4-hydroxy-6-(erythro-1,2,3-trihydroxypropyl)dihydropteridine triphosphate [cytosol] + H2O [cytosol] => Dihydroneopterin monophosphate [default] + Diphosphate [cytosol] | several | 3.6.1.67 | LREU_RS06680 | -
GTP cyclohydrolase II (25drapp) | GTP + 3 H2O => 2,5-Diamino-6-(ribosylamino)-4-(3H)-pyrimidinone 5'-phosphate + Formate + 2 H+ + Diphosphate | cytosol | 3.5.4.25 | LREU_RS04640 | -
Diaminohydroxyphosphoribosylaminopryrimidine deaminase (25drapp) | 2,5-Diamino-6-(ribosylamino)-4-(3H)-pyrimidinone 5'-phosphate + H2O + H+ => 5-Amino-6-(5'-phosphoribosylamino)uracil + Ammonium | cytosol | 3.5.4.26 | LREU_RS04630 | -
5-amino-6-(5-phosphoribosylamino)uracil reductase | 5-Amino-6-(5'-phosphoribosylamino)uracil + H+ + NADPH => 5-Amino-6-(5'-phosphoribitylamino)uracil + NADP+ | cytosol | 1.1.1.193 | LREU_RS04630 | -
Pyrimidine phosphatase | 5-Amino-6-(5'-phosphoribitylamino)uracil + H2O => 4-(1-D-Ribitylamino)-5-aminouracil + Phosphate | cytosol | 3.1.3.-, 3.1.3.104 | LREU_RS05090 or b3812_missing | -
GTP diphosphokinase | ATP + GTP => AMP + Guanosine 3'-diphosphate 5'-triphosphate + H+ | cytosol | 2.7.6.5 | (lp_0293_missing or LREU_RS03090 or LREU_RS03875) or (LAR_RS00295_missing or LREU_RS03090 or LREU_RS03875) | -
Guanosine 3'-diphosphate 5'-triphosphate 3'-diphosphatase | Guanosine 3'-diphosphate 5'-triphosphate + H2O => GTP + Diphosphate | cytosol | 3.1.7.2 | LREU_RS03875 | -
Hydroxyethylthiazole kinase | 4-Methyl-5-(2-hydroxyethyl)-thiazole + ATP => 4-Methyl-5-(2-phosphoethyl)-thiazole + ADP + H+ | cytosol | 2.7.1.50 | LREU_RS05330 | -
Hydroxymethylpyrimidine kinase (ATP) | 4-Amino-5-hydroxymethyl-2-methylpyrimidine + ATP => 4-Amino-2-methyl-5-phosphomethylpyrimidine + ADP + H+ | cytosol | 2.7.1.49 | (LLMG_RS02355_missing or LREU_RS05335) or (LREU_RS05335 or b2418_missing) | -
Phosphomethylpyrimidine kinase | 4-Amino-2-methyl-5-phosphomethylpyrimidine + ATP => 2-Methyl-4-amino-5-hydroxymethylpyrimidine diphosphate + ADP | cytosol | 2.7.4.7 | LLMG_RS02355_missing or LREU_RS05335 | -
6-hydroxymethyl-dihydropterin pyrophosphokinase | 6-hydroxymethyl dihydropterin + ATP => 6-hydroxymethyl-dihydropterin pyrophosphate + AMP + H+ | cytosol | 2.7.6.3 | LREU_RS06695 | -
Dihydropteroate synthase | 4-Aminobenzoate + 6-hydroxymethyl-dihydropterin pyrophosphate => Dihydropteroate + Diphosphate | cytosol | 2.5.1.15 | LREU_RS06675 | -
Dihydrofolate synthase | ATP + Dihydropteroate + L-Glutamate => ADP + 7,8-Dihydrofolate + H+ + Phosphate | cytosol | 6.3.2.12, 6.3.2.17 | LREU_RS02660 or LREU_RS06685 | -
dihydrofolate reductase | 7,8-Dihydrofolate + H+ + NADPH <=> NADP+ + 5,6,7,8-Tetrahydrofolate | cytosol | 1.5.1.3 | LREU_RS04120 | -
Isopentenyl-diphosphate D-isomerase | Isopentenyl diphosphate <=> Dimethylallyl diphosphate | cytosol | 5.3.3.2 | LREU_RS04800 | -
Dimethylallyltranstransferase | Dimethylallyl diphosphate + Isopentenyl diphosphate => Geranyl diphosphate + Diphosphate | cytosol | 2.5.1.1 | LREU_RS06195 or LREU_RS05695 | -
Geranyltranstransferase | Geranyl diphosphate + Isopentenyl diphosphate => Farnesyl diphosphate + Diphosphate | cytosol | 2.5.1.10 | LREU_RS06195 or LREU_RS05695 | -
Octaprenyl pyrophosphate synthase | Farnesyl diphosphate + 5 Isopentenyl diphosphate => All-trans-Octaprenyl diphosphate + 5 Diphosphate | cytosol | 2.5.1.90 | LREU_RS05695 | -
Undecaprenyl diphosphate synthase | Farnesyl diphosphate + 8 Isopentenyl diphosphate => 8 Diphosphate + Undecaprenyl diphosphate | cytosol | 2.5.1.-, 2.5.1.31 | ((LLMG_RS05635_missing and LREU_RS03710) or (LREU_RS05695 and lp_1134_missing and LREU_RS03710)) or (LREU_RS05695 or LREU_RS03710 or LREU_RS06195) | -
Lipoate-ATP adenylate transferase | ATP + Lipoate => Lipoyl-AMP + Diphosphate | cytosol | 2.7.7.63, 6.3.1.20 | LREU_RS08755 | -
Lipoyl-adenylate protein ligase | Lipoyl-AMP => AMP + Lipoate (protein bound) | cytosol | - | LREU_RS08755 | -
NAD diphosphatase | H2O + NAD+ => AMP + 2 H+ + NMN | cytosol | 3.6.1.22, 3.6.1.9 | b3996_missing or LREU_RS07580 | -
Nicotinamide-nucleotide adenylyltransferase | ATP + H+ + NMN => NAD+ + Diphosphate | cytosol | 2.7.7.1, 2.7.7.18 | (LLMG_RS01240_missing or LREU_RS06470) or (b4390_missing or LREU_RS06470) | -
NAD kinase | ATP + NAD+ => ADP + H+ + NADP+ | cytosol | 2.7.1.23 | LREU_RS03095 or LREU_RS04330 | -
NAD synthase (nh3) | ATP + Deamino-NAD+ + Ammonium => AMP + H+ + NAD+ + Diphosphate | cytosol | 6.3.1.5, 6.3.5.1 | LREU_RS01495 | -
nicotinamidase reversible | H2O [cytosol] + Nicotinamide [default] <=> Nicotinate [cytosol] + Ammonium [cytosol] | several | 3.5.1.19 | LREU_RS00805 | -
Nicotinate-nucleotide dimethylbenzimidazole phosphoribosyltransferase | 5,6-Dimethylbenzimidazole + Nicotinate D-ribonucleotide => N1-(5-Phospho-alpha-D-ribosyl)-5,6-dimethylbenzimidazole + H+ + Nicotinate | cytosol | 2.4.2.21 | LREU_RS08845 | -
Octanoate non-lipoylated apo domain ligase | ATP + H+ + Octanoate (n-C8:0) => AMP + Octanoate (protein bound) + Diphosphate | cytosol | - | LREU_RS08755 | -
3-Oxo-glutaryl-[ACP] methyl ester synthase | H+ + Malonyl acyl carrier protein + Malonyl-CoA methyl ester => CO2 + CoA + 3-Oxo-glutaryl-[acyl-carrier protein] methyl ester | cytosol | - | LREU_RS05230 | -
3-Oxo-glutaryl-[ACP] methyl ester reductase | H+ + NADPH + 3-Oxo-glutaryl-[acyl-carrier protein] methyl ester => 3-Hydroxyglutaryl-[acyl-carrier protein] methyl ester + NADP+ | cytosol | - | LREU_RS05215 | -
3-Oxo-glutaryl-[ACP] methyl ester dehydratase | 3-Hydroxyglutaryl-[acyl-carrier protein] methyl ester => Enoylglutaryl-[acyl-carrier protein] methyl ester + H2O | cytosol | 4.2.1.59 | LREU_RS05200 | -
Enoylglutaryl-[ACP] methyl ester reductase | Enoylglutaryl-[acyl-carrier protein] methyl ester + H+ + NADPH => Glutaryl-[acyl-carrier protein] methyl ester + NADP+ | cytosol | 1.3.1.10 | LREU_RS05180 | -
2-Octaprenyl-6-methoxy-benzoquinol methylase | 2-Octaprenyl-6-methoxy-1,4-benzoquinol + S-Adenosyl-L-methionine => 2-Octaprenyl-3-methyl-6-methoxy- 1,4-benzoquinol + S-Adenosyl-L-homocysteine + H+ | cytosol | 2.1.1.201 | LREU_RS05675 | -
3-Oxo-pimeloyl-[ACP] methyl ester reductase | H+ + NADPH + 3-Oxo-pimeloyl-[acyl-carrier protein] methyl ester => 3-Hydroxypimeloyl-[acyl-carrier protein] methyl ester + NADP+ | cytosol | - | LREU_RS05215 | -
3-Oxo-pimeloyl-[ACP] methyl ester dehydratase | 3-Hydroxypimeloyl-[acyl-carrier protein] methyl ester => Enoylpimeloyl-[acyl-carrier protein] methyl ester + H2O | cytosol | 4.2.1.59 | LREU_RS05200 | -
Enoylpimeloyl-[ACP] methyl ester reductase | Enoylpimeloyl-[acyl-carrier protein] methyl ester + H+ + NADPH => NADP+ + Pimeloyl-[acyl-carrier protein] methyl ester | cytosol | 1.3.1.10 | LREU_RS05180 | -
Pantothenate kinase | ATP + (R)-Pantothenate => D-4'-Phosphopantothenate + ADP + H+ | cytosol | 2.7.1.33 | LREU_RS08465 | -
Phosphopantothenate-cysteine ligase | D-4'-Phosphopantothenate + CTP + L-Cysteine => N-((R)-4-Phosphopantothenoyl)-L-cysteine + CMP + H+ + Diphosphate | cytosol | 6.3.2.5 | LREU_RS06160 | -
Phosphopantothenoylcysteine decarboxylase | N-((R)-4-Phosphopantothenoyl)-L-cysteine + H+ => CO2 + Pantetheine 4'-phosphate | cytosol | 4.1.1.36 | LREU_RS06160 | -
Pantetheine-phosphate adenylyltransferase | ATP + H+ + Pantetheine 4'-phosphate <=> Dephospho-CoA + Diphosphate | cytosol | 2.7.7.3 | LREU_RS03460 | -
Dephospho-CoA kinase | ATP + Dephospho-CoA => ADP + CoA + H+ | cytosol | 2.7.1.24 | LREU_RS06520 | -
pyridoxal kinase (Pyridoxamine) | ATP + Pyridoxamine => ADP + H+ + Pyridoxamine 5'-phosphate | cytosol | 2.7.1.35 | LREU_RS05335 | -
O-succinylbenzoate-CoA ligase | ATP + CoA + O-Succinylbenzoate => AMP + Diphosphate + O-Succinylbenzoyl-CoA | cytosol | 6.2.1.26 | LREU_RS04680 | -
1,4-dihydroxy-2-napthoyl-CoA synthase | H+ + O-Succinylbenzoyl-CoA => 1,4-dihydroxy-2-napthoyl-CoA + H2O | cytosol | - | LREU_RS04675 | -
Naphthoate synthase | O-Succinylbenzoyl-CoA => CoA + 1,4-Dihydroxy-2-naphthoate | cytosol | 4.1.3.36 | LREU_RS04675 | -
Threonine-phosphate decarboxylase (EC 4.1.1.81) | H+ + L-Threonine phosphate => D-1-Aminopropan-2-ol O-phosphate + CO2 | cytosol | 4.1.1.81 | LREU_RS08985 | -
D-alanine transaminase | D-Alanine + Pyridoxal 5'-phosphate => Pyridoxamine 5'-phosphate + Pyruvate | cytosol | - | LREU_RS02390 or b0870_missing | -
Glutamate-1-semialdehyde aminotransferase | L-Glutamate 1-semialdehyde <=> 5-Amino-4-oxopentanoate | cytosol | 5.4.3.8 | LREU_RS08870 | -
Porphobilinogen synthase | 2 5-Amino-4-oxopentanoate => 2 H2O + H+ + Porphobilinogen | cytosol | 4.2.1.24 | LREU_RS08875 | -
Hydroxymethylbilane synthase | H2O + 4 Porphobilinogen => Hydroxymethylbilane + 4 Ammonium | cytosol | 2.5.1.61, 4.3.1.8 | LREU_RS08880 | -
uroporphyrinogen-III synthase | Hydroxymethylbilane => H2O + Uroporphyrinogen III | cytosol | 4.2.1.75 | LREU_RS08850 | -
Uroporphyrinogen methyltransferase | 2 S-Adenosyl-L-methionine + Uroporphyrinogen III => 2 S-Adenosyl-L-homocysteine + Dihydrosirohydrochlorin + H+ | cytosol | 2.1.1.107 | LREU_RS08930 | -
Sirohydrochlorin dehydrogenase (NAD) | Dihydrosirohydrochlorin + NAD+ => H+ + NADH + Sirohydrochlorin | cytosol | 1.3.1.76 | LREU_RS08930 or LREU_RS08890 | -
Sirohydrochlorin ferrochelatase | Fe2+ + Sirohydrochlorin => 3 H+ + Siroheme | cytosol | 4.99.1.4 | LREU_RS08930 | -
Glutamyl-tRNA reductase | L-Glutamyl-tRNA(Glu) + H+ + NADPH => L-Glutamate 1-semialdehyde + NADP+ + TRNA (Glu) | cytosol | 1.2.1.70 | LREU_RS08885 | -
Glutamyl tRNA synthetase | ATP + L-Glutamate + TRNA (Glu) => AMP + L-Glutamyl-tRNA(Glu) + H+ + Diphosphate | cytosol | 6.1.1, 6.1.1.17, 6.1.1.24 | LREU_RS06300 | -
pyridoxal kinase (Pyridoxal) | ATP + Pyridoxal => ADP + H+ + Pyridoxal 5'-phosphate | cytosol | 2.7.1.35 | LREU_RS05335 | -
Pyridoxal 5-phosphate phosphatase | H2O + Pyridoxal 5'-phosphate => Phosphate + Pyridoxal | cytosol | 3.1.3.74 | b0766_missing or b0446_missing or b3826_missing or LREU_RS02925 | -
SUF [2Fe-2S] regeneration | [2Fe-1S] desulfurated iron-sulfur cluster + ATP + H2O + SufBCD scaffold complex + SufSE with bound sulfur => ADP + 5 H+ + Phosphate + SufBCD with bound [2Fe-2S] cluster + SufSE sulfur acceptor complex | cytosol | - | b1681_missing and b1679_missing and LREU_RS04705 and LREU_RS04695 and LREU_RS04715 | -
SUF [2Fe-2S] Synthesis II | ATP + FADH2 + 2 Fe2+ + H2O + SufBCD with bound [2Fe-2S] cluster + 2 SufSE with bound sulfur => ADP + FAD + 7 H+ + Phosphate + SufBCD with two bound [2Fe-2S] clusters + 2 SufSE sulfur acceptor complex | cytosol | - | LREU_RS04695 and LREU_RS04715 and LREU_RS04705 and b1681_missing and b1679_missing | -
SUF [4Fe-4S] Reduction | FADH2 + 2 H+ + SufBCD with two bound [2Fe-2S] clusters => FAD + SufBCD with bound [4Fe-4S] cluster | cytosol | - | b1681_missing and LREU_RS04695 and LREU_RS04715 | -
SUF [4Fe-4S] Transfer | 4 H+ + SufBCD with bound [4Fe-4S] cluster => [4Fe-4S] iron-sulfur cluster + SufBCD scaffold complex | cytosol | - | b1684_missing and LREU_RS04695 and b1681_missing and LREU_RS04715 | -
SUF [2Fe-2S] Synthesis | ATP + FADH2 + 2 Fe2+ + H2O + SufBCD scaffold complex + 2 SufSE with bound sulfur => ADP + FAD + 7 H+ + Phosphate + SufBCD with bound [2Fe-2S] cluster + 2 SufSE sulfur acceptor complex | cytosol | - | LREU_RS04695 and LREU_RS04715 and LREU_RS04705 and b1681_missing and b1679_missing | -
SUF [2Fe-2S] Transfer | 4 H+ + SufBCD with bound [2Fe-2S] cluster => [2Fe-2S] iron-sulfur cluster + SufBCD scaffold complex | cytosol | - | b1684_missing and LREU_RS04695 and b1681_missing and LREU_RS04715 | -
SUF Cysteine desulfuration | L-Cysteine + SufSE sulfur acceptor complex => L-Alanine + SufSE with bound sulfur | cytosol | - | LREU_RS04705 and b1679_missing | -

Subsystem: Cofactor and Prosthetic Group Biosynthesis